anthranilate degradation II (aerobic) in an organism or community that the file does not name
Subsystem of Oscillatoria-nigro-viridis (paromita98/RECONSTRUCTION-OF-GENOME-SCALE-METABOLIC-MODEL), a genome-scale metabolic model of an organism or community that the file does not name. It holds 4 reactions.

1. Anthranilate:CoA ligase (AMP-forming) (rxn00723_c0), EC 6.2.1.32
   ATP + CoA + Anthranilate -> PPi + AMP + Anthranilyl-CoA  (cytosol)
   KEGG R00982; MetaNetX MNXR106771

2. anthranilyl-CoA,NADH:oxygen oxidoreductase (de-aromatizing) (rxn02808_c0), EC 1.14.13.40
   2 H+ + O2 + 2 NADH + Anthranilyl-CoA -> H2O + 2 NAD + 2-Amino-5-oxo-cyclohex-1-enecarboxy-CoA  (cytosol)
   KEGG R03998; MetaNetX MNXR108578

3. anthranilyl-CoA,NADH:oxygen oxidoreductase (de-aromatizing) (rxn02809_c0), EC 1.14.13.40
   2 H+ + O2 + 2 NADPH + Anthranilyl-CoA -> H2O + 2 NADP + 2-Amino-5-oxo-cyclohex-1-enecarboxy-CoA  (cytosol)
   KEGG R03999; MetaNetX MNXR108579

4. N-Methylanthranilate:CoA ligase (AMP-forming) (rxn05125_c0), EC 6.2.1.32
   ATP + CoA + N-Methylanthranilate -> PPi + AMP + N-Methylanthraniloyl-CoA  (cytosol)
   KEGG R07416; MetaNetX MNXR111059